One subsystem of Path2Models BMID000000142133, a genome-scale metabolic model of Caldisphaera lagunensis (strain DSM 15908 / JCM 11604 / IC-154): 3 reactions and 4 genes.
The model assigns no subsystems; reactions are grouped by the KEGG pathway of their KEGG reaction, so a group may be only a fragment of its pathway. Arrows are two-way because the pipeline did not curate directions.

1. R05976_c, EC 2.4.99.18
   Dolichyl diphosphate + MNXM9288 <=> Protein asparagine + MNXM9308  (intracellular)
   Genes: CALAG_RS06525 [Calag_1336]
   KEGG R05976

2. UDP-N-acetyl-D-glucosamine:dolichyl-phosphate N-acetyl-D-glucosamine phosphotransferase, EC 2.7.8.15
   UDP-N-acetyl-alpha-D-glucosamine(2-) + Dolichyl phosphate <=> UMP(2-) + N-Acetyl-D-glucosaminyldiphosphodolichol  (intracellular)
   Genes: CALAG_RS05255 [Calag_1078]
   KEGG R01007, R05969

3. GDPmannose:dolichyl-phosphate O-beta-D-mannosyltransferase, EC 2.4.1.83
   H(+) + GDP-alpha-D-mannose + Dolichyl phosphate <=> Dolichyl phosphate D-mannose + GDP(2-)  (intracellular)
   Genes: CALAG_RS01855 [Calag_0379] or CALAG_RS04675 [Calag_0961]
   KEGG R01009

Genes: CALAG_RS06525, CALAG_RS05255, CALAG_RS01855, CALAG_RS04675

Subsystem: N-Glycan biosynthesis